One subsystem of Lactobacillus salivarius strain KLA004 (Tjmoutinho/Lactobacillus), a genome-scale metabolic model of Ligilactobacillus salivarius: 13 reactions and 17 genes.
The model file names no subsystems; reactions are grouped by the subsystem or pathway that their identifiers have in BiGG, VMH, KEGG or MetaCyc, so a group may be only a fragment of its pathway.

1. ATP:D-ribose 5-phosphotransferase, EC 2.7.1.15
   ATP + D-Ribose <=> ADP + H+ + ribose-5-phosphate  (cytosol)
   Genes: 1624__SBML_DOTUSBML_DOT__peg_._617

2. ATP:D-ribose-5-phosphate diphosphotransferase, EC 2.7.6.1
   ATP + ribose-5-phosphate <=> AMP + H+ + PRPP  (cytosol)
   Genes: 1624__SBML_DOTUSBML_DOT__peg_._135 or 1624__SBML_DOTUSBML_DOT__peg_._909

3. Sedoheptulose-7-phosphate:D-glyceraldehyde-3-phosphate glycolaldehyde transferase, EC 2.2.1.1
   Glyceraldehyde3-phosphate + Sedoheptulose7-phosphate <=> ribose-5-phosphate + D-Xylulose5-phosphate  (cytosol)
   Genes: 1624__SBML_DOTUSBML_DOT__peg_._1387

4. D-Ribose 1,5-phosphomutase, EC 5.4.2.2, 5.4.2.7
   Ribose 1-phosphate <=> ribose-5-phosphate  (cytosol)
   Genes: 1624__SBML_DOTUSBML_DOT__peg_._1324

5. D-Ribulose-5-phosphate 3-epimerase, EC 5.1.3.1
   D-Ribulose5-phosphate <=> D-Xylulose5-phosphate  (cytosol)
   Genes: 1624__SBML_DOTUSBML_DOT__peg_._2250 or 1624__SBML_DOTUSBML_DOT__peg_._761

6. D-Xylulose 5-phosphate D-glyceraldehyde-3-phosphate-lyase (adding phosphate; acetyl-phosphate-forming), EC 4.1.2.22, 4.1.2.9
   Phosphate + D-Xylulose5-phosphate => H2O + Glyceraldehyde3-phosphate + Acetylphosphate  (cytosol)
   Genes: 1624__SBML_DOTUSBML_DOT__peg_._1034 or 1624__SBML_DOTUSBML_DOT__peg_._1396

7. sedoheptulose-7-phosphate:D-glyceraldehyde-3-phosphate glyceronetransferase, EC 2.2.1.2
   Glyceraldehyde3-phosphate + Sedoheptulose7-phosphate <=> D-fructose-6-phosphate + D-Erythrose4-phosphate  (cytosol)
   Genes: 1624__SBML_DOTUSBML_DOT__peg_._1388 or 1624__SBML_DOTUSBML_DOT__peg_._1389 or 1624__SBML_DOTUSBML_DOT__peg_._1784

8. ATP:2-dehydro-3-deoxy-D-gluconate 6-phosphotransferase, EC 2.7.1.178, 2.7.1.45
   ATP + 2-keto-3-deoxygluconate <=> ADP + H+ + 2-Keto-3-deoxy-6-phosphogluconate  (cytosol)
   Genes: 1624__SBML_DOTUSBML_DOT__peg_._719

9. ATP:(R)-glycerate 2-phosphotransferase, EC 2.7.1.-, 2.7.1.165, 2.7.1.31
   ATP + Glycerate <=> ADP + H+ + 2-Phospho-D-glycerate  (cytosol)
   Genes: 1624__SBML_DOTUSBML_DOT__peg_._955

10. Deoxyribokinase, EC 2.7.1.15
   ADP + H+ + deoxyribose-5-phosphate <=> ATP + Thyminose  (cytosol)
   Genes: 1624__SBML_DOTUSBML_DOT__peg_._617

11. beta-D-Glucose-6-phosphate:NADP+ 1-oxoreductase, EC 1.1.1.49
   NADP + beta-D-Glucose 6-phosphate <=> NADPH + H+ + 6-phospho-D-glucono-1-5-lactone  (cytosol)
   Genes: 1624__SBML_DOTUSBML_DOT__peg_._1076

12. 6-Phospho-D-glucono-1,5-lactone lactonohydrolase, EC 3.1.1.31
   H2O + 6-phospho-D-glucono-1-5-lactone => H+ + 6-Phospho-D-gluconate  (cytosol)
   Genes: 1624__SBML_DOTUSBML_DOT__peg_._378

13. 6-Phospho-D-gluconate:NADP+ 2-oxidoreductase (decarboxylating), EC 1.1.1.351, 1.1.1.44
   NADP + 6-Phospho-D-gluconate => NADPH + CO2 + D-Ribulose5-phosphate  (cytosol)
   Genes: 1624__SBML_DOTUSBML_DOT__peg_._2010

Genes: 1624__SBML_DOTUSBML_DOT__peg_._617, 1624__SBML_DOTUSBML_DOT__peg_._719, 1624__SBML_DOTUSBML_DOT__peg_._2250, 1624__SBML_DOTUSBML_DOT__peg_._761, 1624__SBML_DOTUSBML_DOT__peg_._955, 1624__SBML_DOTUSBML_DOT__peg_._378, 1624__SBML_DOTUSBML_DOT__peg_._1388, 1624__SBML_DOTUSBML_DOT__peg_._1389, 1624__SBML_DOTUSBML_DOT__peg_._1784, 1624__SBML_DOTUSBML_DOT__peg_._135, 1624__SBML_DOTUSBML_DOT__peg_._909, 1624__SBML_DOTUSBML_DOT__peg_._2010, 1624__SBML_DOTUSBML_DOT__peg_._1034, 1624__SBML_DOTUSBML_DOT__peg_._1396, 1624__SBML_DOTUSBML_DOT__peg_._1387, 1624__SBML_DOTUSBML_DOT__peg_._1076, 1624__SBML_DOTUSBML_DOT__peg_._1324

Subsystem: Pentose phosphate pathway